De Novo Triacylglycerol Biosynthesis TG(16:1(9Z)/14:0/18:2(9Z,12Z)) (SMP0016035, PW016910)

Organism: Homo sapiens
Category: Metabolic

Reactions:
1. NADH + Dihydroxyacetone phosphate + Hydrogen Ion => NAD + Glycerol 3-phosphate; catalyst: Glycerol-3-phosphate dehydrogenase [NAD(+)], cytoplasmic (GPD1)
2. Palmitoleyl-CoA + Glycerol 3-phosphate => Coenzyme A + LPA(16:1(9Z)/0:0); catalyst: Glycerol-3-phosphate acyltransferase 1, mitochondrial (GPAM)
3. LPA(16:1(9Z)/0:0) + Tetradecanoyl-CoA => Coenzyme A + PA(16:1(9Z)/14:0); catalyst: 1-acyl-sn-glycerol-3-phosphate acyltransferase alpha (AGPAT1)
4. Water + PA(16:1(9Z)/14:0) => DG(16:1(9Z)/14:0/0:0) + Phosphate; catalyst: Phosphatidate phosphatase LPIN1 (LPIN1)
5. Linoleoyl-CoA + DG(16:1(9Z)/14:0/0:0) => Coenzyme A + TG(16:1(9Z)/14:0/18:2(9Z,12Z))[iso6]; catalyst: Diacylglycerol O-acyltransferase 1 (DGAT1)

Linked pathways:
Glycolysis via Dihydroxyacetone phosphate

Proteins:
Glycerol-3-phosphate acyltransferase 1, mitochondrial (GPAM, Q9HCL2); Glycerol-3-phosphate dehydrogenase [NAD(+)], cytoplasmic (GPD1, P21695); 1-acyl-sn-glycerol-3-phosphate acyltransferase alpha (AGPAT1, Q99943); Diacylglycerol O-acyltransferase 1 (DGAT1, O75907); Phosphatidate phosphatase LPIN1 (LPIN1, Q14693)

Metabolites:
Coenzyme A; DG(16:1(9Z)/14:0/0:0); Dihydroxyacetone phosphate; Glycerol 3-phosphate; Hydrogen Ion; LPA(16:1(9Z)/0:0); Linoleoyl-CoA; NAD; NADH; PA(16:1(9Z)/14:0); Palmitoleyl-CoA; Phosphate; TG(16:1(9Z)/14:0/18:2(9Z,12Z))[iso6]; Tetradecanoyl-CoA; Water

Summary:
A triglyceride (TG, triacylglycerol, TAG, or triacylglyceride) is an ester derived from glycerol and three fatty acids. Triglycerides are the main constituents of body fat in humans and other animals, as well as vegetable fat. They are also present in the blood to enable the bidirectional transference of adipose fat and blood glucose from the liver, and are a major component of human skin oils. (Wikipedia) De novo biosynthesis of triglycerides is also known as the phosphatidic acid pathway, and it is mainly associated with the liver and adipose tissue. All membrane-localized enzymes are coloured dark green in the image. First, dihydroxyacetone phosphate (or glycerone phosphate) from glycolysis is used by the cytosolic enzyme glycerol-3-phosphate dehydrogenase [NAD(+)] to synthesize sn-glycerol 3-phosphate. Second, the mitochondrial outer membrane enzyme glycerol-3-phosphate acyltransferase esterifies an acyl-group to the sn-1 position of sn-glycerol 3-phosphate to form 1-acyl-sn-glycerol 3-phosphate (lysophosphatidic acid or LPA). The next three steps are localized to the endoplasmic reticulum membrane. The enzyme 1-acyl-sn-glycerol-3-phosphate acyltransferase converts LPA into phosphatidic acid (1,2-diacyl-sn-glycerol 3-phosphate) by esterifying an acyl-group to the sn-2 position of the glycerol backbone. Next, magnesium-dependent phosphatidate phosphatase catalyzes the conversion of phosphatidic acid into diacylglycerol. Last, the enzyme diacylglycerol O-acyltransferase synthesizes triacylglycerol from diacylglycerol and a fatty acyl-CoA.

References:
PMID 18238778, PMID 21873652, PMID 16214399, PMID 8944226, PMID 24549054, PMID 7772607, PMID 14702039, PMID 17974005